Path2Models BMID000000141592: Stilbenoid, diarylheptanoid and gingerol biosynthesis
Organism: Ramlibacter tataouinensis (strain ATCC BAA-407 / DSM 14655 / LMG 21543 / TTB310)
1 reaction and 1 gene.
The model assigns no subsystems; reactions are grouped by the KEGG pathway of their KEGG reaction, so a group may be only a fragment of its pathway. Arrows are two-way because the pipeline did not curate directions.

- piceatannol <=> trans-resveratrol in the intracellular. R04257 (EC 1.14.-.-), encoded by Rta_14540.